Cardiolipin Biosynthesis CL(i-12:0/a-15:0/i-17:0/i-21:0)[rac] (SMP0416120)

Organism: Mus musculus
Category: Metabolite Pathway / Metabolic

Reactions among these elements
1. Dihydroxyacetone phosphate + NADH => Glycerol 3-phosphate + NAD; catalysed by Glycerol-3-phosphate dehydrogenase [NAD(+)], cytoplasmic (Gpd1)
2. Isododecanoyl-CoA + Glycerol 3-phosphate => Coenzyme A + LysoPA(i-12:0/0:0); catalysed by Glycerol-3-phosphate acyltransferase
3. LysoPA(i-12:0/0:0) + Anteisopentadecanoyl-CoA => PA(i-12:0/a-15:0) + Coenzyme A; catalysed by 1-Acyl-sn-glycerol-3-phosphate acyltransferase epsilon
4. Cytidine triphosphate + PA(i-12:0/a-15:0) => Pyrophosphate + CDP-DG(i-12:0/a-15:0); catalysed by Phosphatidate cytidylyltransferase 2
5. CDP-DG(i-12:0/a-15:0) + Glycerol 3-phosphate => PGP(i-12:0/a-15:0) + Cytidine monophosphate; catalysed by CDP-diacylglycerol--glycerol-3-phosphate 3-phosphatidyltransferase, mitochondrial

Proteins
Glycerol-3-phosphate dehydrogenase [NAD(+)], cytoplasmic (Gpd1, P13707); Glycerol-3-phosphate dehydrogenase [NAD(+)], cytoplasmic (Gpd1, Q5DTS5); 1-Acyl-sn-glycerol-3-phosphate acyltransferase epsilon (Agpat5, Q9D1E8); 1-acyl-sn-glycerol-3-phosphate acyltransferase epsilon (Agpat5, Q8CGN6); Phosphatidate cytidylyltransferase 2 (Cds2, Q99L43); Phosphatidate cytidylyltransferase 2 (Cds2, Q6NSU1); CDP-diacylglycerol--glycerol-3-phosphate 3-phosphatidyltransferase, mitochondrial (Pgs1, Q8BHF7); CDP-diacylglycerol--glycerol-3-phosphate 3-phosphatidyltransferase, mitochondrial (Pgs1, Q8R4R7); Phosphatidylglycerophosphatase and protein-tyrosine phosphatase 1 (Ptpmt1, Q66GT5); Phosphatidylglycerophosphatase and protein-tyrosine phosphatase 1 (Ptpmt1, Q9D622); Glycerol-3-phosphate acyltransferase; Cardiolipin synthase

Genes in the diagram
Gpam, Crls1

Metabolites
Anteisopentadecanoyl-CoA; CDP-DG(i-12:0/a-15:0); CDP-DG(i-17:0/i-21:0); Coenzyme A; Cytidine monophosphate; Cytidine triphosphate; Dihydroxyacetone phosphate; Glycerol 3-phosphate; Hydrogen Ion; Isododecanoyl-CoA; LysoPA(i-12:0/0:0); NAD; NADH; PA(i-12:0/a-15:0); PG(16:0/16:0); PGP(i-12:0/a-15:0); Phosphate; Pyrophosphate; Water

Description
Cardiolipin (CL) is an important component of the inner mitochondrial membrane where it constitutes about 20% of the total lipid composition. It is essential for the optimal function of numerous enzymes that are involved in mitochondrial energy metabolism (Wikipedia). Cardiolipin biosynthesis occurs mainly in the mitochondria, but there also exists an alternative synthesis route for CDP-diacylglycerol that takes place in the endoplasmic reticulum. This second route may supplement this pathway. All membrane-localized enzymes are coloured dark green in the image. First, dihydroxyacetone phosphate (or glycerone phosphate) from glycolysis is used by the cytosolic enzyme glycerol-3-phosphate dehydrogenase [NAD(+)] to synthesize sn-glycerol 3-phosphate. Second, the mitochondrial outer membrane enzyme glycerol-3-phosphate acyltransferase esterifies an acyl-group to the sn-1 position of sn-glycerol 3-phosphate to form 1-acyl-sn-glycerol 3-phosphate (lysophosphatidic acid or LPA). Third, the enzyme 1-acyl-sn-glycerol-3-phosphate acyltransferase converts LPA into phosphatidic acid (PA or 1,2-diacyl-sn-glycerol 3-phosphate) by esterifying an acyl-group to the sn-2 position of the glycerol backbone. PA is then transferred to the inner mitochondrial membrane to continue cardiolipin synthesis. Fourth, magnesium-dependent phosphatidate cytidylyltransferase catalyzes the conversion of PA into CDP-diacylglycerol. Fifth, CDP-diacylglycerol--glycerol-3-phosphate 3-phosphatidyltransferase synthesizes phosphatidylglycerophosphate (PGP). Sixth, phosphatidylglycerophosphatase and protein-tyrosine phosphatase dephosphorylates PGP to form phosphatidylglycerol (PG). Last, cardiolipin synthase catalyzes the synthesis of cardiolipin by transferring a phosphatidyl group from a second CDP-diacylglycerol to PG. It requires a divalent metal cation cofactor.

References
PMID 3027100, PMID 3755721, PMID 3015943, PMID 1721057, PMID 16682971, PMID 16141072